Pyrimidine synthesis in Bifidobacterium breve JCM 7017
Subsystem of AGORA2 Bifidobacterium breve JCM 7017, a genome-scale metabolic model of Bifidobacterium breve JCM 7017, version 2.01. It holds 10 reactions and 18 genes.

1. Carbamoyl-Phosphate Synthase (Glutamine-Hydrolysing) (CBPS), EC 6.3.5.5
   2 ATP + L-glutamine + H2O + Bicarbonate -> 2 ADP + Carbamoyl phosphate + L-glutamate + 2 H+ + phosphate  (cytosol)
   Genes: B7017_RS02965 and B7017_RS02960

2. aspartate carbamoyltransferase (ASPCT), EC 2.1.3.2
   L-aspartate + Carbamoyl phosphate -> N-Carbamoyl-L-aspartate + H+ + phosphate  (cytosol)
   Genes: B7017_RS05120 or B7017_RS05115

3. Dihydroorotase (DHORTS), EC 3.5.2.3
   (S)-dihydroorotate + H2O <-> N-Carbamoyl-L-aspartate + H+  (cytosol)
   Genes: B7017_RS05110

4. CTP Synthase (Glutamine) (CTPS2), EC 6.3.4.2
   ATP + L-glutamine + H2O + UTP -> ADP + CTP + L-glutamate + 2 H+ + phosphate  (cytosol)
   Genes: B7017_RS04390

5. dihydoorotic acid dehydrogenase (quinone8) (DHORD2), EC 1.3.5.2
   (S)-dihydroorotate + Ubiquinone-8 -> Orotate + Ubiquinol-8  (cytosol)
   Genes: (B7017_RS05100 and B7017_RS05095) or (B7017_RS02195 or B7017_RS08715)

6. Orotidine-5-phosphate pyrophosphate phosphoribosyltransferase (OROTPT), EC 2.4.2.10
   Orotate + 5-Phospho-alpha-D-ribose 1-diphosphate -> Orotidine 5-phosphate + Diphosphate  (cytosol)
   Genes: B7017_RS05090

7. Orotidine-5-Phosphate Decarboxylase (OMPDC), EC 4.1.1.23
   H+ + Orotidine 5-phosphate -> CO2 + UMP  (cytosol)
   Genes: B7017_RS02970 or B7017_RS05105

8. dihydroorotic acid (menaquinone-8) (DHORD5), EC 1.3.5.2
   (S)-dihydroorotate + Menaquinone 8 -> Menaquinol 8 + Orotate  (cytosol)
   Genes: (B7017_RS05100 and B7017_RS05095) or (B7017_RS02195 or B7017_RS08715)

9. Uridine Kinase (ATP:Uridine) (URIK1), EC 2.7.1.213, 2.7.1.48
   ATP + Uridine -> ADP + H+ + UMP  (cytosol)

10. yUMP synthetase (YUMPS), EC 4.2.1.70
   alpha-D-Ribose 5-phosphate + uracil <-> H2O + Pseudouridine 5-phosphate  (cytosol)
   Genes: (B7017_RS07925 and B7017_RS07880) or (B7017_RS02375 and unknown gene and B7017_RS04845 and unknown gene and B7017_RS06375 and unknown gene)

Genes: B7017_RS05120, B7017_RS05115, B7017_RS02965, B7017_RS02960, B7017_RS04390, B7017_RS05100, B7017_RS05095, B7017_RS02195, B7017_RS08715, B7017_RS05110, B7017_RS02970, B7017_RS05105, B7017_RS05090, B7017_RS07925, B7017_RS07880, B7017_RS02375, B7017_RS04845, B7017_RS06375